Glycine, serine and threonine metabolism in Legionella hackeliae
Subsystem of KBase model GCF_000953655.1, a genome-scale metabolic model of Legionella hackeliae. It holds 16 reactions and 20 genes.
The model file names no subsystems; reactions are grouped by the subsystem or pathway that their identifiers have in BiGG, VMH, KEGG or MetaCyc, so a group may be only a fragment of its pathway.

reaction | equation | compartment | EC | gene rule | PMID
rxn00337_c0: ATP:L-aspartate 4-phosphotransferase | ATP + L-Aspartate <-> ADP + 4-Phospho-L-aspartate | cytosol | 2.7.2.4 | LHA_RS10595 and LHA_RS10655 | -
rxn01643_c0: L-Aspartate-4-semialdehyde:NADP+ oxidoreductase (phosphorylating) | NADPH + H+ + 4-Phospho-L-aspartate -> NADP + Phosphate + L-Aspartate4-semialdehyde | cytosol | 1.2.1.11 | LHA_RS03380 | -
rxn00420_c0: O-phospho-L-serine phosphohydrolase | H2O + phosphoserine -> Phosphate + L-Serine | cytosol | 3.1.3.3 | LHA_RS05145 | -
rxn00165_c0: L-serine ammonia-lyase | L-Serine -> NH3 + Pyruvate | cytosol | 4.2.1.13, 4.3.1.17, 4.3.1.19 | LHA_RS05630 | -
rxn00692_c0: 5,10-Methylenetetrahydrofolate:glycine hydroxymethyltransferase | H2O + Glycine + 5-10-Methylenetetrahydrofolate <-> L-Serine + Tetrahydrofolate | cytosol | 2.1.2.1 | LHA_RS10855 | -
rxn01964_c0: L-serine hydro-lyase [adding 1-C-(indol-3-yl)glycerol 3-phosphate; L-tryptophan and glyceraldehyde-3-phosphate-forming] | L-Serine + Indoleglycerol phosphate -> H2O + L-Tryptophan + Glyceraldehyde3-phosphate | cytosol | 4.2.1.20 | LHA_RS08905 and LHA_RS08900 | -
rxn06600_c0: S-aminomethyldihydrolipoylprotein:(6S)-tetrahydrofolate aminomethyltransferase (ammonia-forming) | Tetrahydrofolate + S-Aminomethyldihydrolipoylprotein -> NH3 + 5-10-Methylenetetrahydrofolate + Dihydrolipolprotein | cytosol | 2.1.2.10 | LHA_RS01025 and LHA_RS01030 | -
rxn06493_c0: dihydrolipoylprotein:NAD+ oxidoreductase | NAD + Dihydrolipolprotein <-> NADH + H+ + Lipoylprotein | cytosol | 1.8.1.4 | LHA_RS01025 or (LHA_RS01025 and LHA_RS01020 and LHA_RS01010) | -
rxn06377_c0: glycine:lipoylprotein oxidoreductase (decarboxylating and acceptor-aminomethylating) | Glycine + H+ + Lipoylprotein -> CO2 + S-Aminomethyldihydrolipoylprotein | cytosol | 1.4.4.2 | LHA_RS01010 or LHA_RS01020 | -
rxn01101_c0: 3-Phospho-D-glycerate:NAD+ 2-oxidoreductase | NAD + 3-Phosphoglycerate <-> NADH + H+ + 3-Phosphonooxypyruvate | cytosol | 1.1.1.95 | LHA_RS02995 and LHA_RS12135 | -
rxn02914_c0: 3-Phosphoserine:2-oxoglutarate aminotransferase | 2-Oxoglutarate + phosphoserine <-> L-Glutamate + 3-Phosphonooxypyruvate | cytosol | 2.6.1.52 | LHA_RS08730 and LHA_RS12125 | -
rxn01068_c0: L-Threonine:NAD+ oxidoreductase | NAD + L-Threonine <-> NADH + H+ + L-2-Amino-acetoacetate | cytosol | 1.1.1.103 | LHA_RS03795 | -
rxn00274_c0: Acetyl-CoA:glycine C-acetyltransferase | Acetyl-CoA + Glycine <-> CoA + L-2-Amino-acetoacetate | cytosol | 2.3.1.29 | LHA_RS03790 | -
rxn00742_c0: L-cystathionine cysteine-lyase (deaminating; 2-oxobutanoate-forming) | H2O + Cystathionine -> NH3 + L-Cysteine + 2-Oxobutyrate | cytosol | 4.4.1.1 | LHA_RS09580 | -
rxn00541_c0: L-threonine acetaldehyde-lyase (glycine-forming) | L-Threonine <-> Glycine + Acetaldehyde | cytosol | 4.1.2.5 | LHA_RS13430 | -
rxn00737_c0: L-threonine ammonia-lyase (2-oxobutanoate-forming) | L-Threonine -> NH3 + 2-Oxobutyrate | cytosol | 4.3.1.19 | - | -